One subsystem of Lactobacillus suebicus DSM 5007 = KCTC 3549 (Tjmoutinho/Lactobacillus), a genome-scale metabolic model of Paucilactobacillus suebicus DSM 5007 = KCTC 3549: 8 reactions and 6 genes.
The model file names no subsystems; reactions are grouped by the subsystem or pathway that their identifiers have in BiGG, VMH, KEGG or MetaCyc, so a group may be only a fragment of its pathway.

- (R)-3-Hydroxybutanoyl-CoA ⇌ H2O + Crotonyl-CoA in the cytosol. (3R)-3-Hydroxybutanoyl-CoA hydro-lyase (EC 4.2.1.55), encoded by 1423807_._3_._peg_._2053.
- NAD + Glycerate ⇌ NADH + H+ + Tartronate semialdehyde in the cytosol. (R)-Glycerate:NAD+ oxidoreductase (EC 1.1.1.60), encoded by 1423807_._3_._peg_._1723 or 1423807_._3_._peg_._1723.
- NADP + Glycerate ⇌ NADPH + H+ + Tartronate semialdehyde in the cytosol. (R)-Glycerate:NADP+ oxidoreductase (EC 1.1.1.60), encoded by 1423807_._3_._peg_._1723 or 1423807_._3_._peg_._1723.
- NADP + Glycolate ⇌ NADPH + Glyoxalate + H+ in the cytosol. Glycolate:NADP+ oxidoreductase (EC 1.1.1.26, 1.1.1.79), encoded by 1423807_._3_._peg_._1134 and 1423807_._3_._peg_._1134.
- NAD + Glycolate ⇌ NADH + Glyoxalate + H+ in the cytosol. Glycolate:NAD+ oxidoreductase (EC 1.1.1.26, 1.1.1.29, 1.1.99.14), encoded by (1423807_._3_._peg_._1134 and 1423807_._3_._peg_._1134) or 1423807_._3_._peg_._1134.
- 4-Hydroxy-2-oxoglutarate ⇌ Pyruvate + Glyoxalate in the cytosol. 4-hydroxy-2-oxoglutarate glyoxylate-lyase (pyruvate-forming) (EC 4.1.3.16, 4.1.3.42), encoded by (1423807_._3_._peg_._1996 and 1423807_._3_._peg_._1996) or 1423807_._3_._peg_._1996.
- NAD + Glycine + Tetrahydrofolate ⇌ NADH + CO2 + NH3 + 5-10-Methylenetetrahydrofolate in the cytosol. glycine synthase (EC 1.4.4.2, 1.8.1.4, 2.1.2.10), encoded by 1423807_._3_._peg_._1682.
- H+ + Hydroxypyruvate ⇌ CO2 + Glycolaldehyde in the cytosol. hydroxypyruvate carboxy-lyase (glycolaldehyde-forming) (EC 4.1.1.40), encoded by 1423807_._3_._peg_._2596.

Subsystem: Glyoxylate and dicarboxylate metabolism